# Pentose and glucuronate interconversions - Paenibacillus sp. IHB B 3084
KEGG pathway paih00040
Organism: Paenibacillus sp. IHB B 3084 (Prokaryotes > Bacteria > Bacilli > Paenibacillus)
The steps and any description are KEGG's general ones. This genome's genes are matched to them by orthology.
Class: Metabolism > Carbohydrate metabolism

## Reactions
  Pectin => Pectate. Pectin + n H2O <=> n Methanol + Pectate (R02362, EC 3.1.1.11). Catalysed by pectinesterase: ASL14_21860.
  Pectate => 4-(4-Deoxy-alpha-D-gluc-4-enuronosyl)-D-galacturonate. Pectate <=> 4-(4-Deoxy-alpha-D-gluc-4-enuronosyl)-D-galacturonate + Pectate (R02361, EC 4.2.2.2). Catalysed by pectate lyase: ASL14_10645, ASL14_19815; pectate lyase C: ASL14_07070.

## Modules complete in this genome
  Galacturonate degradation, bacteria, galacturonate => pyruvate + glyceraldehyde-3P (M00631)
